Cardiolipin Biosynthesis CL(18:1(9Z)/18:1(9Z)/18:2(9Z,12Z)/18:2(9Z,12Z)) (SMP0070948, PW071964)

Organism: Mus musculus
Category: Metabolic

Summary:
Cardiolipin (CL) is an important component of the inner mitochondrial membrane where it constitutes about 20% of the total lipid composition. It is essential for the optimal function of numerous enzymes that are involved in mitochondrial energy metabolism (Wikipedia). Cardiolipin biosynthesis occurs mainly in the mitochondria, but there also exists an alternative synthesis route for CDP-diacylglycerol that takes place in the endoplasmic reticulum. This second route may supplement this pathway. All membrane-localized enzymes are coloured dark green in the image. First, dihydroxyacetone phosphate (or glycerone phosphate) from glycolysis is used by the cytosolic enzyme glycerol-3-phosphate dehydrogenase [NAD(+)] to synthesize sn-glycerol 3-phosphate. Second, the mitochondrial outer membrane enzyme glycerol-3-phosphate acyltransferase esterifies an acyl-group to the sn-1 position of sn-glycerol 3-phosphate to form 1-acyl-sn-glycerol 3-phosphate (lysophosphatidic acid or LPA). Third, the enzyme 1-acyl-sn-glycerol-3-phosphate acyltransferase converts LPA into phosphatidic acid (PA or 1,2-diacyl-sn-glycerol 3-phosphate) by esterifying an acyl-group to the sn-2 position of the glycerol backbone. PA is then transferred to the inner mitochondrial membrane to continue cardiolipin synthesis. Fourth, magnesium-dependent phosphatidate cytidylyltransferase catalyzes the conversion of PA into CDP-diacylglycerol. Fifth, CDP-diacylglycerol--glycerol-3-phosphate 3-phosphatidyltransferase synthesizes phosphatidylglycerophosphate (PGP). Sixth, phosphatidylglycerophosphatase and protein-tyrosine phosphatase dephosphorylates PGP to form phosphatidylglycerol (PG). Last, cardiolipin synthase catalyzes the synthesis of cardiolipin by transferring a phosphatidyl group from a second CDP-diacylglycerol to PG. It requires a divalent metal cation cofactor.

Proteins:
Glycerol-3-phosphate acyltransferase 1, mitochondrial (Gpam, Q61586); Phosphatidylglycerophosphatase and protein-tyrosine phosphatase 1 (Ptpmt1, Q66GT5); CDP-diacylglycerol--glycerol-3-phosphate 3-phosphatidyltransferase, mitochondrial (Pgs1, Q8BHF7); Phosphatidate cytidylyltransferase 2 (Cds2, Q99L43); 1-acyl-sn-glycerol-3-phosphate acyltransferase epsilon (Agpat5, Q9D1E8); Cardiolipin synthase (CMP-forming) (Crls1, Q80ZM8); Glycerol-3-phosphate dehydrogenase [NAD(+)], cytoplasmic (Gpd1, P13707)

Metabolites:
CDP-DG(18:1(9Z)/18:1(9Z)); CDP-DG(18:2(9Z,12Z)/18:2(9Z,12Z)); CL(18:1(9Z)/18:1(9Z)/18:2(9Z,12Z)/18:2(9Z,12Z)); Coenzyme A; Cytidine monophosphate; Cytidine triphosphate; Dihydroxyacetone phosphate; Glycerol 3-phosphate; Hydrogen Ion; LPA(18:1(9Z)/0:0); NAD; NADH; Oleoyl-CoA; PA(18:1(9Z)/18:1(9Z)); PG(18:1(9Z)/18:1(9Z)); PGP(18:1(9Z)/18:1(9Z)); Phosphate; Pyrophosphate; Water

Steps:
1. NADH + Dihydroxyacetone phosphate + Hydrogen Ion => NAD + Glycerol 3-phosphate; enzyme: Glycerol-3-phosphate dehydrogenase [NAD(+)], cytoplasmic (Gpd1)
2. Oleoyl-CoA + Glycerol 3-phosphate => Coenzyme A + LPA(18:1(9Z)/0:0); enzyme: Glycerol-3-phosphate acyltransferase 1, mitochondrial (Gpam)
3. LPA(18:1(9Z)/0:0) + Oleoyl-CoA => Coenzyme A + PA(18:1(9Z)/18:1(9Z)); enzyme: 1-acyl-sn-glycerol-3-phosphate acyltransferase epsilon (Agpat5)
4. Transport: PA(18:1(9Z)/18:1(9Z)) [Mitochondrial Outer Membrane] => PA(18:1(9Z)/18:1(9Z)) [Mitochondrial Inner Membrane]
5. Cytidine triphosphate + PA(18:1(9Z)/18:1(9Z)) => CDP-DG(18:1(9Z)/18:1(9Z)) + Pyrophosphate; enzyme: Phosphatidate cytidylyltransferase 2 (Cds2); EC 2.7.7.41
6. CDP-DG(18:1(9Z)/18:1(9Z)) + Glycerol 3-phosphate => Cytidine monophosphate + PGP(18:1(9Z)/18:1(9Z)); enzyme: CDP-diacylglycerol--glycerol-3-phosphate 3-phosphatidyltransferase, mitochondrial (Pgs1); EC 2.7.8.5
7. Water + PGP(18:1(9Z)/18:1(9Z)) => PG(18:1(9Z)/18:1(9Z)) + Phosphate; enzyme: Phosphatidylglycerophosphatase and protein-tyrosine phosphatase 1 (Ptpmt1)
8. CDP-DG(18:2(9Z,12Z)/18:2(9Z,12Z)) + PG(18:1(9Z)/18:1(9Z)) => Cytidine monophosphate + CL(18:1(9Z)/18:1(9Z)/18:2(9Z,12Z)/18:2(9Z,12Z)); enzyme: Cardiolipin synthase (CMP-forming) (Crls1)

Linked pathways:
Glycolysis via Dihydroxyacetone phosphate